AGORA2 Streptococcus mitis bv 2 str SK95: Peptide metabolism
Organism: Streptococcus mitis bv 2 str SK95
19 reactions and 4 genes.

reaction | equation | compartment | EC | gene rule | PMID
AAEAAH: alpha-Amino-acid-ester aminoacylhydrolase | alpha-Amino acid ester + H2O <-> alpha-Amino acid + H+ + alcohol | cytosol | - | WP_000290628.1 | -
ALAASP1c: Hydrolysis of L-alanyl-L-aspartate | L-alanyl-L-aspartate + H2O <-> L-alanine + L-aspartate | cytosol | 3.4.11.23 | (HMPREF9965_RS04280 or WP_000631550.1) or HMPREF9965_RS10790 | -
ALAGLN1c: Hydrolysis of L-alanyl-L-glutamine | L-alanyl-L-glutamine + H2O <-> L-alanine + L-glutamine | cytosol | 3.4.11.23 | (WP_000631550.1 or HMPREF9965_RS04280) or HMPREF9965_RS10790 | -
ALAGLU1c: Hydrolysis of L-alanyl-L-glutamate | L-alanyl-L-glutamate + H2O <-> L-alanine + L-glutamate | cytosol | 3.4.11.23 | (HMPREF9965_RS04280 or WP_000631550.1) or HMPREF9965_RS10790 | -
ALAGLY1c: Hydrolysis of L-alanylglycine | L-alanylglycine + H2O <-> L-alanine + Glycine | cytosol | 3.4.11.23 | (HMPREF9965_RS04280 or WP_000631550.1) or HMPREF9965_RS10790 | -
ALAHIS1c: Hydrolysis of L-alanyl-L-histidine | L-alanyl-L-histidine + H2O <-> L-alanine + L-histidine | cytosol | 3.4.11.23 | (WP_000631550.1 or HMPREF9965_RS04280) or HMPREF9965_RS10790 | -
ALALEU1c: Hydrolysis of L-alanyl-L-leucine | L-alanyl-L-leucine + H2O <-> L-alanine + L-leucine | cytosol | 3.4.11.23 | (HMPREF9965_RS04280 or WP_000631550.1) or HMPREF9965_RS10790 | -
ALATHR1c: Hydrolysis of L-alanyl-L-threonine | L-alanyl-L-threonine + H2O <-> L-alanine + L-threonine | cytosol | 3.4.11.23 | (WP_000631550.1 or HMPREF9965_RS04280) or HMPREF9965_RS10790 | -
METALA1c: Hydrolysis of L-methionyl-L-alanine | H2O + L-methionyl-L-alanine <-> L-alanine + L-methionine | cytosol | 3.4.11.23 | (HMPREF9965_RS04280 or WP_000631550.1) or HMPREF9965_RS10790 | -
GLYMET1c: Hydrolysis of Glycyl-L-methionine | Glycyl-L-methionine + H2O <-> Glycine + L-methionine | cytosol | 3.4.11.23 | (WP_000631550.1 or HMPREF9965_RS04280) or HMPREF9965_RS10790 | -
GLYASN1c: Hydrolysis of Glycyl-L-asparagine | Glycyl-L-asparagine + H2O <-> L-asparagine + Glycine | cytosol | 3.4.11.23 | (WP_000631550.1 or HMPREF9965_RS04280) or HMPREF9965_RS10790 | -
GLYASP1c: Hydrolysis of Glycyl-L-aspartate | Glycyl-L-aspartate + H2O <-> L-aspartate + Glycine | cytosol | 3.4.11.23 | (HMPREF9965_RS04280 or WP_000631550.1) or HMPREF9965_RS10790 | -
GLYGLN1c: Hydrolysis of Glycyl-L-glutamine | Glycyl-L-glutamine + H2O <-> L-glutamine + Glycine | cytosol | 3.4.11.23 | (WP_000631550.1 or HMPREF9965_RS04280) or HMPREF9965_RS10790 | -
GLYGLU1c: Hydrolysis of Glycyl-L-glutamate | Glycyl-L-glutamate + H2O <-> L-glutamate + Glycine | cytosol | 3.4.11.23 | (HMPREF9965_RS04280 or WP_000631550.1) or HMPREF9965_RS10790 | -
GLYLEUHYDROc: Hydrolysis of Glycylleucine | Glycylleucine + H2O <-> Glycine + L-leucine | cytosol | 3.4.11.2 | (WP_000631550.1 or HMPREF9965_RS04280) or HMPREF9965_RS10790 | -
GLYPHEHYc: Hydrolysis of Glycylphenylalanine | Glycylphenylalanine + H2O <-> Glycine + L-phenylalanine | cytosol | 3.4.11.2 | (HMPREF9965_RS04280 or WP_000631550.1) or HMPREF9965_RS10790 | -
GLYPROPRO1c: Hydrolysis of Prolylglycine | Glycylproline + H2O <-> Glycine + L-proline | cytosol | 3.4.13.18 | (WP_000631550.1 or HMPREF9965_RS04280) or HMPREF9965_RS10790 | -
GLYTYR1c: Hydrolysis of Glycyl-L-tyrosine | Glycyl-L-tyrosine + H2O <-> Glycine + L-tyrosine | cytosol | 3.4.11.23 | (WP_000631550.1 or HMPREF9965_RS04280) or HMPREF9965_RS10790 | -
AMPTASEGC: Gly-Cys aminopeptidase | Gly-Cys + H2O -> L-cysteine + Glycine | cytosol | - | (HMPREF9965_RS04280 or WP_000631550.1) or HMPREF9965_RS10790 | -

Genes: WP_000290628.1, HMPREF9965_RS04280, WP_000631550.1, HMPREF9965_RS10790